One subsystem of iIS312_Amastigote (SBRG/bigg_models_data), a genome-scale metabolic model of an organism or community that the file does not name: 17 reactions.

Boundary reactions, extraorganism, both ways: H2O; CO2; Ammonium; O2.
Boundary reactions, extraorganism, enters the system: pro DASH L e; glu DASH L e; thr DASH L e; b DASH D DASH glucose e; a DASH D DASH glucose e; asp DASH L e; Phosphate.
Boundary reactions, extraorganism, leaves the system: Glycerol; Glycine; H+; ala DASH L e; Succinate; Acetate.

Subsystem: Exchange